Skeletal Muscle ['T1(81365)'] (ACabbia/tissueModels-distance): Glycolysis / Gluconeogenesis
Organism: an organism or community that the file does not name
24 reactions and 50 genes.
The model file names no subsystems; reactions are grouped by the subsystem or pathway that their identifiers have in BiGG, VMH, KEGG or MetaCyc, so a group may be only a fragment of its pathway.

1. aldehyde dehydrogenase (acetylaldehyde, NAD), mitochondrial (ALDD2xm), EC 1.2.1.3, 1.2.1.5
   acetaldehyde + H2O + NAD(1-) => acetate + 2 H+ + NADH(2-)  (mitochondrion)
   Genes: HGNC:404 or HGNC:407

2. catalase A, peroxisomal (ethanol) (CAT2p), EC 1.11.1.6
   ethanol + hydrogen peroxide => acetaldehyde + 2 H2O  (peroxisome)
   Genes: HGNC:1516

3. enolase (ENO), EC 4.2.1.11
   2-phosphonato-D-glycerate(3-) <=> H2O + phosphoenolpyruvate  (cytoplasm)
   Genes: HGNC:3350 or HGNC:3354 or HGNC:3354 or HGNC:3353

4. pyruvate kinase (PYK), EC 2.7.1.40
   ADP(3-) + H+ + phosphoenolpyruvate => ATP(4-) + pyruvate  (cytoplasm)
   Genes: HGNC:9021 or HGNC:9020 or HGNC:9021 or HGNC:9020 or HGNC:9021

5. hexokinase (D-glucose:ATP) (HEX1), EC 2.7.1.1, 2.7.1.2
   ATP(4-) + D-glucopyranose => ADP(3-) + D-glucopyranose 6-phosphate(2-) + H+  (cytoplasm)
   Genes: HGNC:23302 or HGNC:4195 or HGNC:4922 or HGNC:4923 or HGNC:4925

6. phosphoglycerate kinase (PGK), EC 2.7.2.3
   3-phosphonato-D-glycerate(3-) + ATP(4-) <=> 3-phosphonato-D-glyceroyl phosphate(4-) + ADP(3-)  (cytoplasm)
   Genes: HGNC:8896 or HGNC:8898

7. acylphosphatase (ACYP), EC 3.6.1.7
   3-phosphonato-D-glyceroyl phosphate(4-) + H2O => 3-phosphonato-D-glycerate(3-) + H+ + phosphate  (cytoplasm)
   Genes: HGNC:179 or HGNC:180 or HGNC:21385

8. phosphoglycerate mutase (PGM), EC 5.4.2.1, 5.4.2.11, 5.4.2.12
   2-phosphonato-D-glycerate(3-) <=> 3-phosphonato-D-glycerate(3-)  (cytoplasm)
   Genes: HGNC:1093 or HGNC:8888 or HGNC:8889

9. Diphosphoglyceromutase (DPGM), EC 5.4.2.4
   3-phosphonato-D-glyceroyl phosphate(4-) => 2,3-bisphosphonato-D-glycerate(5-) + H+  (cytoplasm)
   Genes: HGNC:1093 or HGNC:8888 or HGNC:8889

10. Diphosphoglycerate phosphatase (DPGase)
   2,3-bisphosphonato-D-glycerate(5-) + H2O => 3-phosphonato-D-glycerate(3-) + phosphate  (cytoplasm)
   Genes: HGNC:1093 or HGNC:8888 or HGNC:8889

11. glyceraldehyde-3-phosphate dehydrogenase (GAPD), EC 1.2.1.12, 1.2.1.59
   glyceraldehyde 3-phosphate(2-) + NAD(1-) + phosphate <=> 3-phosphonato-D-glyceroyl phosphate(4-) + H+ + NADH(2-)  (cytoplasm)
   Genes: HGNC:24864 or HGNC:4141

12. L-lactate dehydrogenase (LDH_L), EC 1.1.1.27
   (S)-lactate + NAD(1-) <=> H+ + NADH(2-) + pyruvate  (cytoplasm)
   Genes: HGNC:21481 or HGNC:28335 or HGNC:30866 or (HGNC:6535 and HGNC:6541) or HGNC:6535 or HGNC:6541 or HGNC:6544

13. D-Glyceraldehyde:NAD+ oxidoreductase Glycerolipid metabolism EC:1.2.1.3 (r0392)
   D-glyceraldehyde + H2O + NAD(1-) <=> D-glycerate + 2 H+ + NADH(2-)  (cytoplasm)
   Genes: HGNC:403 or HGNC:404 or HGNC:407 or HGNC:412 or HGNC:877

14. glucose-6-phosphate isomerase (PGI), EC 5.3.1.9
   D-glucopyranose 6-phosphate(2-) <=> D-fructose 6-phosphate(2-)  (cytoplasm)
   Genes: HGNC:4458

15. phosphofructokinase (PFK), EC 2.7.1.11
   ATP(4-) + D-fructose 6-phosphate(2-) => ADP(3-) + keto-D-fructose 1,6-bisphosphate + H+  (cytoplasm)
   Genes: HGNC:8878 or HGNC:8876 or (HGNC:8878 and HGNC:8876) or (HGNC:8878 and HGNC:8877) or HGNC:8877 or (HGNC:8878 and HGNC:8876) or HGNC:8876 or (HGNC:8876 and HGNC:8877) or (HGNC:8877 and HGNC:8876)

16. fructose-bisphosphate aldolase (FBA), EC 4.1.2.13
   keto-D-fructose 1,6-bisphosphate <=> glycerone phosphate(2-) + glyceraldehyde 3-phosphate(2-)  (cytoplasm)
   Genes: HGNC:414 or HGNC:417 or HGNC:418

17. triose-phosphate isomerase (TPI), EC 5.3.1.1
   glycerone phosphate(2-) <=> glyceraldehyde 3-phosphate(2-)  (cytoplasm)
   Genes: HGNC:12009

18. fructose-bisphosphatase (FBP), EC 3.1.3.11
   keto-D-fructose 1,6-bisphosphate + H2O => D-fructose 6-phosphate(2-) + phosphate  (cytoplasm)
   Genes: HGNC:3606 or HGNC:3607

19. pyruvate dehydrogenase (PDHm), EC 1.2.1, 1.2.1.51, 1.2.4.1
   coenzyme A(4-) + NAD(1-) + pyruvate => acetyl-CoA(4-) + CO2 + NADH(2-)  (mitochondrion)
   Genes: (HGNC:21350 and HGNC:2896 and HGNC:2898 and HGNC:8806 and HGNC:8808) or (HGNC:21350 and HGNC:2896 and HGNC:2898 and HGNC:8807 and HGNC:8808)

20. (S)-Lactate:NAD+ oxidoreductase Glycolysis / Gluconeogenesis / Pyruvate metabolism EC:1.1.1.27 (r0173)
   (S)-lactate + NAD(1-) <=> H+ + NADH(2-) + pyruvate  (peroxisome)
   Genes: HGNC:6535 or HGNC:6541

21. sn-Glycerol-3-phosphate:NAD+ 2-oxidoreductase Glycerophospholipid metabolism EC:1.1.1.8 (r0202), EC 1.1.1.94
   sn-glycerol 3-phosphate(2-) + NAD(1-) <=> glycerone phosphate(2-) + H+ + NADH(2-)  (peroxisome)
   Genes: HGNC:4455

22. Glycolysis / Glyconeogenesis EC:2.7.1.1 (r0354)
   D-glucopyranose + ITP(3-) => D-glucopyranose 6-phosphate(2-) + H+ + IDP(3-)  (cytoplasm)
   Genes: HGNC:4195 or HGNC:4922 or HGNC:4923 or HGNC:4925

23. Glycolysis / Glyconeogenesis EC:2.7.1.1 (r0355), EC 2.7.1.2
   dATP(4-) + D-glucopyranose => dADP(3-) + D-glucopyranose 6-phosphate(2-) + H+  (cytoplasm)
   Genes: HGNC:4195 or HGNC:4922 or HGNC:4923 or HGNC:4925

24. glycerol-3-phosphate dehydrogenase (FAD), mitochondrial (G3PD2m), EC 1.1.99.5
   FAD [mitochondrion] + sn-glycerol 3-phosphate(2-) [cytoplasm] => glycerone phosphate(2-) [cytoplasm] + FADH2(2-) [mitochondrion]
   Genes: HGNC:4456

Genes: HGNC:179, HGNC:180, HGNC:21385, HGNC:404, HGNC:407, HGNC:1516, HGNC:1093, HGNC:8888, HGNC:8889, HGNC:3350, HGNC:3354, HGNC:3353, HGNC:414, HGNC:417, HGNC:418, HGNC:3606, HGNC:3607, HGNC:24864, HGNC:4141, HGNC:23302, HGNC:4195, HGNC:4922, HGNC:4923, HGNC:4925, HGNC:21481, HGNC:28335, HGNC:30866, HGNC:6535, HGNC:6541, HGNC:6544, HGNC:21350, HGNC:2896, HGNC:2898, HGNC:8806, HGNC:8808, HGNC:8807, HGNC:8878, HGNC:8876, HGNC:8877, HGNC:4458, HGNC:8896, HGNC:8898, HGNC:9021, HGNC:9020, HGNC:12009, HGNC:4455, HGNC:403, HGNC:412, HGNC:877, HGNC:4456